Folate biosynthesis in an organism or community that the file does not name
Subsystem of PSTv4_post_ensemble1 (gregmedlock/psy_recon), a genome-scale metabolic model of an organism or community that the file does not name. It holds 5 reactions and 7 genes.

1. GTP cyclohydrolase I (rxn00299_c), EC 3.5.4.16
   H2O + GTP => 7,8-Dihydroneopterin 3'-triphosphate + H+ + Formate  (cytosol)
   Genes: PSPTO_1182 or PSPTO_2035

2. 6-pyruvoyltetrahydropterin synthase (rxn02986_c), EC 4.2.3.12
   7,8-Dihydroneopterin 3'-triphosphate <=> 6-Pyruvoyltetrahydropterin + H+ + Triphosphate  (cytosol)
   Genes: PSPTO_3430

3. dihydroneopterin aldolase (rxn02504_c), EC 4.1.2.25
   Dihydroneopterin <=> Glycolaldehyde + 6-hydroxymethyl dihydropterin  (cytosol)
   Genes: PSPTO_0542

4. 2-amino-4-hydroxy-6-hydroxymethyldihydropteridine diphosphokinase (rxn02503_c), EC 2.7.6.3
   6-hydroxymethyl dihydropterin + ATP <=> 2-Amino-4-hydroxy-6-hydroxymethyl-7-8-dihydropteridinediphosphate + AMP  (cytosol)
   Genes: PSPTO_0543 or PSPTO_0962

5. 4a-hydroxytetrahydrobiopterin dehydratase; (rxn03236_c), EC 4.2.1.96
   4a-Hydroxytetrahydrobiopterin <=> Dihydrobiopterin + H2O  (cytosol)
   Genes: PSPTO_1821